One subsystem of iAB965 (AJBones/PhD-Models), a genome-scale metabolic model of an organism or community that the file does not name: 6 reactions and 12 genes.

1. diaminopropionate ammonia-lyase, EC 4.3.1.15
   2,3-Diaminopropanoate + H2O => 2 Ammonium + Pyruvate  (cytoplasm)
   Genes: gp_Cbei___ONE____NINE____SEVEN____SEVEN__

2. glycerone phosphotransferase, EC 2.7.1.121
   Dihydroxyacetone + Phosphoenolpyruvate => Dihydroxyacetone phosphate + Pyruvate  (cytoplasm)
   Genes: gp_Cbei___TWO____ONE____FOUR____NINE__

3. 2,5-didehydrogluconate reductase
   2,5-Didehydro-D-gluconate + H+ + NADPH => 2-Keto-D-gluconic acid + NADP+  (cytoplasm)
   Genes: gp_Cbei___THREE____FIVE____ONE____TWO__ or gp_Cbei___THREE____SEVEN____TWO____FOUR__

4. Maltodextrin phosphorylase (maltohexaose), EC 2.4.1.1
   Maltotetraose + Phosphate => D-Glucose 1-phosphate + Maltotriose  (cytoplasm)
   Genes: gp_Cbei___ZERO____EIGHT____SIX____FIVE__ or gp_Cbei___ZERO____TWO____EIGHT____FIVE__ or gp_Cbei___FOUR____NINE____ZERO____SEVEN__

5. Maltodextrin glucosidase (maltotriose), EC 3.2.1.20
   H2O + Maltotriose => D-Glucose + Maltose  (cytoplasm)
   Genes: gp_Cbei___FOUR____SIX____FIVE____FIVE__ or gp_Cbei___FOUR____SIX____FIVE____THREE__ or gp_Cbei___ONE____FOUR____FOUR____THREE__

6. maltose transacetylase
   Acetyl-CoA + Maltose => Acetyl-maltose + CoA  (cytoplasm)
   Genes: gp_Cbei___THREE____FOUR____THREE____EIGHT__ or gp_Cbei___THREE____SEVEN____ONE____NINE__

Genes: gp_Cbei___ONE____NINE____SEVEN____SEVEN__, gp_Cbei___TWO____ONE____FOUR____NINE__, gp_Cbei___THREE____FIVE____ONE____TWO__, gp_Cbei___THREE____SEVEN____TWO____FOUR__, gp_Cbei___THREE____FOUR____THREE____EIGHT__, gp_Cbei___THREE____SEVEN____ONE____NINE__, gp_Cbei___FOUR____SIX____FIVE____FIVE__, gp_Cbei___FOUR____SIX____FIVE____THREE__, gp_Cbei___ONE____FOUR____FOUR____THREE__, gp_Cbei___ZERO____EIGHT____SIX____FIVE__, gp_Cbei___ZERO____TWO____EIGHT____FIVE__, gp_Cbei___FOUR____NINE____ZERO____SEVEN__

Subsystem: Alternate Carbon Metabolism